A KEGG organism pathway
Organism: Massilia sp. YMA4 (Prokaryotes > Bacteria > Betaproteobacteria > Massilia)
Derived from the reference map by orthology, which does not show that the pathway is active here.

Reaction sequence 1
Step 1: 5-Phospho-alpha-D-ribose 1-diphosphate + L-Glutamine => 5-Phosphoribosylamine. 5-Phosphoribosylamine + Diphosphate + L-Glutamate <=> L-Glutamine + 5-Phospho-alpha-D-ribose 1-diphosphate + H2O (R01072, EC 2.4.2.14). Catalysed by amidophosphoribosyltransferase: DPH57_00325.
Step 2: 5-Phosphoribosylamine => 5'-Phosphoribosylglycinamide. ATP + 5-Phosphoribosylamine + Glycine <=> ADP + Orthophosphate + 5'-Phosphoribosylglycinamide (R04144, EC 6.3.4.13). Catalysed by phosphoribosylamine---glycine ligase: DPH57_25125.
Step 3: 5'-Phosphoribosylglycinamide => 5'-Phosphoribosyl-N-formylglycinamide. 10-Formyltetrahydrofolate + 5'-Phosphoribosylglycinamide <=> Tetrahydrofolate + 5'-Phosphoribosyl-N-formylglycinamide (R04325, EC 2.1.2.2). Catalysed by phosphoribosylglycinamide formyltransferase 1: DPH57_25975.
Step 4: 5'-Phosphoribosyl-N-formylglycinamide => 2-(Formamido)-N1-(5'-phosphoribosyl)acetamidine. ATP + 5'-Phosphoribosyl-N-formylglycinamide + L-Glutamine + H2O <=> ADP + Orthophosphate + 2-(Formamido)-N1-(5'-phosphoribosyl)acetamidine + L-Glutamate (R04463, EC 6.3.5.3). Catalysed by phosphoribosylformylglycinamidine synthase: DPH57_06155.
Step 5: 2-(Formamido)-N1-(5'-phosphoribosyl)acetamidine => Aminoimidazole ribotide. ATP + 2-(Formamido)-N1-(5'-phosphoribosyl)acetamidine <=> ADP + Orthophosphate + Aminoimidazole ribotide (R04208, EC 6.3.3.1). Catalysed by phosphoribosylformylglycinamidine cyclo-ligase: DPH57_17610.
Step 6: Aminoimidazole ribotide => 5-Carboxyamino-1-(5-phospho-D-ribosyl)imidazole. ATP + Aminoimidazole ribotide + HCO3- <=> ADP + Orthophosphate + 5-Carboxyamino-1-(5-phospho-D-ribosyl)imidazole (R07404, EC 6.3.4.18). Catalysed by 5-(carboxyamino)imidazole ribonucleotide synthase: DPH57_17425.
Step 7: 5-Carboxyamino-1-(5-phospho-D-ribosyl)imidazole <=> 1-(5-Phospho-D-ribosyl)-5-amino-4-imidazolecarboxylate (R07405, EC 5.4.99.18). Catalysed by 5-(carboxyamino)imidazole ribonucleotide mutase: purE (DPH57_17430).
Step 8: 1-(5-Phospho-D-ribosyl)-5-amino-4-imidazolecarboxylate <=> 1-(5'-Phosphoribosyl)-5-amino-4-(N-succinocarboxamide)-imidazole. ATP + 1-(5-Phospho-D-ribosyl)-5-amino-4-imidazolecarboxylate + L-Aspartate <=> ADP + Orthophosphate + 1-(5'-Phosphoribosyl)-5-amino-4-(N-succinocarboxamide)-imidazole (R04591, EC 6.3.2.6). Catalysed by phosphoribosylaminoimidazole-succinocarboxamide synthase: DPH57_17435.
Step 9: 1-(5'-Phosphoribosyl)-5-amino-4-(N-succinocarboxamide)-imidazole <=> 1-(5'-Phosphoribosyl)-5-amino-4-imidazolecarboxamide. 1-(5'-Phosphoribosyl)-5-amino-4-(N-succinocarboxamide)-imidazole <=> Fumarate + 1-(5'-Phosphoribosyl)-5-amino-4-imidazolecarboxamide (R04559, EC 4.3.2.2). Catalysed by adenylosuccinate lyase: DPH57_18405.
Step 10: 1-(5'-Phosphoribosyl)-5-amino-4-imidazolecarboxamide => 1-(5'-Phosphoribosyl)-5-formamido-4-imidazolecarboxamide. 10-Formyltetrahydrofolate + 1-(5'-Phosphoribosyl)-5-amino-4-imidazolecarboxamide <=> Tetrahydrofolate + 1-(5'-Phosphoribosyl)-5-formamido-4-imidazolecarboxamide (R04560, EC 2.1.2.3). Catalysed by phosphoribosylaminoimidazolecarboxamide formyltransferase / IMP cyclohydrolase: purH (DPH57_15540).
Step 11: 1-(5'-Phosphoribosyl)-5-formamido-4-imidazolecarboxamide <=> IMP. IMP + H2O <=> 1-(5'-Phosphoribosyl)-5-formamido-4-imidazolecarboxamide (R01127, EC 3.5.4.10). Catalysed by phosphoribosylaminoimidazolecarboxamide formyltransferase / IMP cyclohydrolase: purH.

Reaction sequence 2 (genes listed for only part of it)
Step 1: AMP => IMP. Reaction R00181. No gene is listed for this step.
Step 2: IMP => Inosine. IMP + H2O <=> Inosine + Orthophosphate (R01126, EC 3.1.3.5). Catalysed by 5'-nucleotidase: DPH57_14540; 5'/3'-nucleotidase: DPH57_00915.
Step 3: From the substrate of step 1: AMP => Adenosine. AMP + H2O <=> Adenosine + Orthophosphate (R00183, EC 3.1.3.5). Catalysed by 5'-nucleotidase: DPH57_14540; 5'/3'-nucleotidase: DPH57_00915.
Step 4: Adenosine => Inosine. Adenosine + H2O <=> Inosine + Ammonia (R01560, EC 3.5.4.4). Catalysed by adenosine deaminase: DPH57_14550; purine-nucleoside/S-methyl-5'-thioadenosine phosphorylase / adenosine deaminase: pgeF (DPH57_07535).
Step 5: Inosine <=> Hypoxanthine. Inosine + Orthophosphate <=> Hypoxanthine + alpha-D-Ribose 1-phosphate (R01863, EC 2.4.2.1). Catalysed by purine-nucleoside phosphorylase: DPH57_14455; purine-nucleoside/S-methyl-5'-thioadenosine phosphorylase / adenosine deaminase: pgeF.
Step 6: Hypoxanthine => Xanthine. Hypoxanthine + NAD+ + H2O <=> Xanthine + NADH + H+ (R01768, EC 1.17.1.4). Catalysed by xanthine dehydrogenase YagR molybdenum-binding subunit: DPH57_07865, DPH57_24785, DPH57_24805; xanthine dehydrogenase YagS FAD-binding subunit: DPH57_07870, DPH57_24780, DPH57_24810; xanthine dehydrogenase small subunit: xdhA (DPH57_14570); xanthine dehydrogenase large subunit: xdhB (DPH57_14565); xanthine dehydrogenase YagT iron-sulfur-binding subunit: DPH57_07875, DPH57_24775, DPH57_24815.
Step 7: Xanthine => Urate. Xanthine + NAD+ + H2O <=> Urate + NADH + H+ (R02103, EC 1.17.1.4). Catalysed by xanthine dehydrogenase YagR molybdenum-binding subunit: DPH57_07865, DPH57_24785, DPH57_24805; xanthine dehydrogenase YagS FAD-binding subunit: DPH57_07870, DPH57_24780, DPH57_24810; xanthine dehydrogenase small subunit: xdhA; xanthine dehydrogenase large subunit: xdhB; xanthine dehydrogenase YagT iron-sulfur-binding subunit: DPH57_07875, DPH57_24775, DPH57_24815.

Reaction sequence 3
Step 1: IMP => Xanthosine 5'-phosphate. IMP + NAD+ + H2O <=> Xanthosine 5'-phosphate + NADH + H+ (R01130, EC 1.1.1.205). Catalysed by IMP dehydrogenase: DPH57_04700.
Step 2: Xanthosine 5'-phosphate => GMP. ATP + Xanthosine 5'-phosphate + Ammonia <=> AMP + Diphosphate + GMP (R01230, EC 6.3.5.2). Catalysed by GMP synthase (glutamine-hydrolysing): DPH57_04705. Alternatively: ATP + Xanthosine 5'-phosphate + L-Glutamine + H2O <=> AMP + Diphosphate + GMP + L-Glutamate (R01231, EC 6.3.5.2). Catalysed by GMP synthase (glutamine-hydrolysing): DPH57_04705.
Step 3: GMP <=> GDP. ATP + GMP <=> ADP + GDP (R00332, EC 2.7.4.8). Catalysed by guanylate kinase: DPH57_26640.
Step 4: GDP <=> GTP. ATP + GDP <=> ADP + GTP (R00330, EC 2.7.4.6). Catalysed by nucleoside-diphosphate kinase: DPH57_00950.

Reaction sequence 4
Step 1: IMP => N6-(1,2-Dicarboxyethyl)-AMP. GTP + IMP + L-Aspartate <=> GDP + Orthophosphate + N6-(1,2-Dicarboxyethyl)-AMP (R01135, EC 6.3.4.4). Catalysed by adenylosuccinate synthase: DPH57_01020.
Step 2: N6-(1,2-Dicarboxyethyl)-AMP => AMP. N6-(1,2-Dicarboxyethyl)-AMP <=> Fumarate + AMP (R01083, EC 4.3.2.2). Catalysed by adenylosuccinate lyase: DPH57_18405.
Step 3: AMP <=> ADP. ATP + AMP <=> 2 ADP (R00127, EC 2.7.4.3). Catalysed by adenylate kinase: DPH57_12420.
Step 4: ADP <=> ATP. ATP + NDP <=> ADP + Nucleoside triphosphate (R00331, EC 2.7.4.6). Catalysed by nucleoside-diphosphate kinase: DPH57_00950.

Reaction sequence 5
Step 1: ADP => dADP. dADP + Thioredoxin disulfide + H2O <=> Thioredoxin + ADP (R02017, EC 1.17.4.1). Catalysed by ribonucleoside-diphosphate reductase alpha chain: DPH57_16400; ribonucleoside-diphosphate reductase beta chain: DPH57_16395.
Step 2: dADP <=> dATP. ATP + dADP <=> ADP + dATP (R01137, EC 2.7.4.6). Catalysed by nucleoside-diphosphate kinase: DPH57_00950.
Step 3: New starting compound: GDP => dGDP. dGDP + Thioredoxin disulfide + H2O <=> GDP + Thioredoxin (R02019, EC 1.17.4.1). Catalysed by ribonucleoside-diphosphate reductase alpha chain: DPH57_16400; ribonucleoside-diphosphate reductase beta chain: DPH57_16395.
Step 4: dGDP <=> dGTP. ATP + dGDP <=> ADP + dGTP (R01857, EC 2.7.4.6). Catalysed by nucleoside-diphosphate kinase: DPH57_00950.
Step 5: New starting compound: CDP => dCDP. dCDP + Thioredoxin disulfide + H2O <=> Thioredoxin + CDP (R02024, EC 1.17.4.1). Catalysed by ribonucleoside-diphosphate reductase alpha chain: DPH57_16400; ribonucleoside-diphosphate reductase beta chain: DPH57_16395.
Step 6: dCDP => dCTP. ATP + dCDP <=> ADP + dCTP (R02326, EC 2.7.4.6). Catalysed by nucleoside-diphosphate kinase: DPH57_00950.
Step 7: New starting compound: UDP => dUDP. dUDP + Thioredoxin disulfide + H2O <=> Thioredoxin + UDP (R02018, EC 1.17.4.1). Catalysed by ribonucleoside-diphosphate reductase alpha chain: DPH57_16400; ribonucleoside-diphosphate reductase beta chain: DPH57_16395.
Step 8: dUDP => dUTP. ATP + dUDP <=> ADP + dUTP (R02331, EC 2.7.4.6). Catalysed by nucleoside-diphosphate kinase: DPH57_00950.

Reaction sequence 6
Step 1: GMP => Guanosine. GMP + H2O <=> Guanosine + Orthophosphate (R01227, EC 3.1.3.5). Catalysed by 5'-nucleotidase: DPH57_14540; 5'/3'-nucleotidase: DPH57_00915.
Step 2: Guanosine <=> Guanine. Guanosine + Orthophosphate <=> Guanine + alpha-D-Ribose 1-phosphate (R02147, EC 2.4.2.1). Catalysed by purine-nucleoside phosphorylase: DPH57_14455; purine-nucleoside/S-methyl-5'-thioadenosine phosphorylase / adenosine deaminase: pgeF.
Step 3: Guanine => Xanthine. Guanine + H2O <=> Xanthine + Ammonia (R01676, EC 3.5.4.3). Catalysed by guanine deaminase: guaD (DPH57_14555).
Step 4: Xanthine => Urate. Reaction R02103 (DPH57_07865, DPH57_24785, DPH57_24805, DPH57_07870, DPH57_24780, DPH57_24810, xdhA, xdhB, DPH57_07875, DPH57_24775, DPH57_24815), as in step 7 of reaction sequence 2.

Further reactions
5-Hydroxyisourate => 5-Hydroxy-2-oxo-4-ureido-2,5-dihydro-1H-imidazole-5-carboxylate. 5-Hydroxyisourate + H2O <=> 5-Hydroxy-2-oxo-4-ureido-2,5-dihydro-1H-imidazole-5-carboxylate (R06601, EC 3.5.2.17). Catalysed by 5-hydroxyisourate hydrolase: uraH (DPH57_05240), uraH (DPH57_14590).
(S)-Allantoin <=> Allantoate. (S)-Allantoin + H2O <=> Allantoate (R02425, EC 3.5.2.5). Catalysed by allantoinase: puuE (DPH57_14580).
D-Ribose 5-phosphate => 5-Phospho-alpha-D-ribose 1-diphosphate. ATP + D-Ribose 5-phosphate <=> AMP + 5-Phospho-alpha-D-ribose 1-diphosphate (R01049, EC 2.7.6.1). Catalysed by ribose-phosphate pyrophosphokinase: DPH57_23045.
AMP => Adenine. AMP + H2O <=> Adenine + D-Ribose 5-phosphate (R00182, EC 3.2.2.4). Catalysed by AMP nucleosidase: DPH57_02995; pyrimidine/purine-5'-nucleotide nucleosidase: DPH57_07415.
Adenine => Hypoxanthine. Adenine + H2O <=> Hypoxanthine + Ammonia (R01244, EC 3.5.4.2). Catalysed by adenine deaminase: DPH57_26260.
Hypoxanthine => IMP. IMP + Diphosphate <=> Hypoxanthine + 5-Phospho-alpha-D-ribose 1-diphosphate (R01132, EC 2.4.2.8). Catalysed by hypoxanthine phosphoribosyltransferase: DPH57_19695.
Adenine <=> Deoxyadenosine. Deoxyadenosine + Orthophosphate <=> Adenine + 2-Deoxy-D-ribose 1-phosphate (R02557, EC 2.4.2.1). Catalysed by purine-nucleoside phosphorylase: DPH57_14455.
dAMP <=> dADP. ATP + dAMP <=> ADP + dADP (R01547, EC 2.7.4.3). Catalysed by adenylate kinase: DPH57_12420.
dAMP <=> Deoxyadenosine. dAMP + H2O <=> Deoxyadenosine + Orthophosphate (R02088, EC 3.1.3.5, 3.1.3.89). Catalysed by 5'-nucleotidase: DPH57_14540; 5'/3'-nucleotidase: DPH57_00915; 5'-nucleotidase: DPH57_03550.
Deoxyadenosine => Deoxyinosine. Deoxyadenosine + H2O <=> Deoxyinosine + Ammonia (R02556, EC 3.5.4.4). Catalysed by adenosine deaminase: DPH57_14550.
Deoxyinosine <=> Hypoxanthine. Deoxyinosine + Orthophosphate <=> Hypoxanthine + 2-Deoxy-D-ribose 1-phosphate (R02748, EC 2.4.2.1). Catalysed by purine-nucleoside phosphorylase: DPH57_14455.
Adenosine <=> AMP. ATP + Adenosine <=> ADP + AMP (R00185, EC 2.7.1.20). Catalysed by adenosine kinase: DPH57_16370.
Adenosine <=> Adenine. Adenosine + Orthophosphate <=> Adenine + alpha-D-Ribose 1-phosphate (R01561, EC 2.4.2.1). Catalysed by purine-nucleoside phosphorylase: DPH57_14455; purine-nucleoside/S-methyl-5'-thioadenosine phosphorylase / adenosine deaminase: pgeF.
Xanthine => Xanthosine 5'-phosphate. Xanthosine 5'-phosphate + Diphosphate <=> Xanthine + 5-Phospho-alpha-D-ribose 1-diphosphate (R02142, EC 2.4.2.8). Catalysed by hypoxanthine phosphoribosyltransferase: DPH57_19695.
Xanthosine 5'-phosphate => Xanthosine. Xanthosine 5'-phosphate + H2O <=> Xanthosine + Orthophosphate (R02719, EC 3.1.3.5). Catalysed by 5'-nucleotidase: DPH57_14540; 5'/3'-nucleotidase: DPH57_00915.
Xanthosine <=> Xanthine. Xanthosine + Orthophosphate <=> Xanthine + alpha-D-Ribose 1-phosphate (R02297, EC 2.4.2.1). Catalysed by purine-nucleoside phosphorylase: DPH57_14455.
Urea => HCO3- + Ammonia. Urea + 2 H2O <=> HCO3- + 2 Ammonia (R13420, EC 3.5.1.5). Catalysed by urease subunit alpha: ureC (DPH57_08625); urease subunit beta: DPH57_08630; urease subunit gamma: DPH57_08635.
P1,P4-Bis(5'-adenosyl)tetraphosphate => ADP. P1,P4-Bis(5'-adenosyl)tetraphosphate + H2O <=> 2 ADP (R00125, EC 3.6.1.41). Catalysed by bis(5'-nucleosyl)-tetraphosphatase (symmetrical): DPH57_16210.
ATP => 3',5'-Cyclic AMP. ATP <=> 3',5'-Cyclic AMP + Diphosphate (R00089, EC 4.6.1.1). Catalysed by adenylate cyclase: DPH57_00425, DPH57_24925.
ATP => dATP. ATP + Formate <=> dATP + CO2 + H2O (R11634, EC 1.1.98.6). Catalysed by ribonucleoside-triphosphate reductase (formate): DPH57_05445.
Guanine => GMP. GMP + Diphosphate <=> Guanine + 5-Phospho-alpha-D-ribose 1-diphosphate (R01229, EC 2.4.2.8). Catalysed by hypoxanthine phosphoribosyltransferase: DPH57_19695.
dGTP => dGMP. dGTP + H2O <=> dGMP + Diphosphate (R01855, EC 3.6.1.-). Catalysed by XTP/dITP diphosphohydrolase: rdgB (DPH57_26670).
dGMP <=> Deoxyguanosine. dGMP + H2O <=> Deoxyguanosine + Orthophosphate (R01968, EC 3.1.3.5, 3.1.3.89). Catalysed by 5'-nucleotidase: DPH57_14540; 5'/3'-nucleotidase: DPH57_00915; 5'-nucleotidase: DPH57_03550.
dGMP <=> dGDP. ATP + dGMP <=> ADP + dGDP (R02090, EC 2.7.4.8). Catalysed by guanylate kinase: DPH57_26640.
N6-Succino-2-amino-2'-deoxyadenylate => dZMP. N6-Succino-2-amino-2'-deoxyadenylate <=> dZMP + Fumarate (R12851, EC 4.3.2.2). Catalysed by adenylosuccinate lyase: DPH57_18405.
dZMP => dZDP. dZMP + ATP <=> dZDP + ADP (R12852, EC 2.7.4.8). Catalysed by guanylate kinase: DPH57_26640.
dZDP => dZTP. dZDP + ATP <=> dZTP + ADP (R12853, EC 2.7.4.6). Catalysed by nucleoside-diphosphate kinase: DPH57_00950.
Deoxyguanosine <=> Guanine. Deoxyguanosine + Orthophosphate <=> Guanine + 2-Deoxy-D-ribose 1-phosphate (R01969, EC 2.4.2.1). Catalysed by purine-nucleoside phosphorylase: DPH57_14455.
dGTP => Deoxyguanosine. dGTP + H2O <=> Deoxyguanosine + Triphosphate (R01856, EC 3.1.5.1). Catalysed by dGTPase: DPH57_01785, DPH57_23000.
GTP => Guanosine 3'-diphosphate 5'-triphosphate. ATP + GTP <=> AMP + Guanosine 3'-diphosphate 5'-triphosphate (R00429, EC 2.7.6.5). Catalysed by GTP pyrophosphokinase: DPH57_04045; GTP diphosphokinase / guanosine-3',5'-bis(diphosphate) 3'-diphosphatase: DPH57_26630.
Guanosine 3'-diphosphate 5'-triphosphate <=> Guanosine 3',5'-bis(diphosphate). Guanosine 3'-diphosphate 5'-triphosphate + H2O <=> Guanosine 3',5'-bis(diphosphate) + Orthophosphate (R03409, EC 3.6.1.11, 3.6.1.40). Catalysed by exopolyphosphatase / guanosine-5'-triphosphate,3'-diphosphate pyrophosphatase: DPH57_10350.
Guanosine 3',5'-bis(diphosphate) <=> GDP. Guanosine 3',5'-bis(diphosphate) + H2O <=> GDP + Diphosphate (R00336, EC 3.1.7.2). Catalysed by GTP diphosphokinase / guanosine-3',5'-bis(diphosphate) 3'-diphosphatase: DPH57_26630.
GTP => 3',5'-Cyclic GMP. GTP <=> 3',5'-Cyclic GMP + Diphosphate (R00434, EC 4.6.1.1). Catalysed by adenylate cyclase: DPH57_00425, DPH57_24925.
GTP => dGTP. GTP + Formate <=> dGTP + CO2 + H2O (R11633, EC 1.1.98.6). Catalysed by ribonucleoside-triphosphate reductase (formate): DPH57_05445.
IDP <=> ITP. ATP + IDP <=> ADP + ITP (R00722, EC 2.7.4.6). Catalysed by nucleoside-diphosphate kinase: DPH57_00950.
ITP => IMP. ITP + H2O <=> IMP + Diphosphate (R00720, EC 3.6.1.66). Catalysed by XTP/dITP diphosphohydrolase: rdgB.
ADP-ribose => D-Ribose 5-phosphate. ADP-ribose + H2O <=> AMP + D-Ribose 5-phosphate (R01054, EC 3.6.1.13, 3.6.1.-). Catalysed by ADP-ribose diphosphatase: DPH57_01655.
alpha-D-Ribose 1-phosphate <=> D-Ribose 5-phosphate (R01057, EC 5.4.2.2, 5.4.2.7). Catalysed by phosphoglucomutase: DPH57_25610; phosphopentomutase: DPH57_14450; phosphomannomutase / phosphoglucomutase: DPH57_16175.
XTP => Xanthosine 5'-phosphate. XTP + H2O <=> Xanthosine 5'-phosphate + Diphosphate (R02720, EC 3.6.1.66). Catalysed by XTP/dITP diphosphohydrolase: rdgB.
dIDP <=> dITP. ATP + dIDP <=> ADP + dITP (R03530, EC 2.7.4.6). Catalysed by nucleoside-diphosphate kinase: DPH57_00950.
dITP => 2'-Deoxyinosine 5'-phosphate. dITP + H2O <=> 2'-Deoxyinosine 5'-phosphate + Diphosphate (R03531, EC 3.6.1.66). Catalysed by XTP/dITP diphosphohydrolase: rdgB.
2',3'-Cyclic AMP => 3'-AMP. 2',3'-Cyclic AMP + H2O <=> 3'-AMP (R03537, EC 3.1.4.16). Catalysed by 2',3'-cyclic-nucleotide 2'-phosphodiesterase / 3'-nucleotidase: DPH57_07380, DPH57_26980.
3'-AMP => Adenosine. 3'-AMP + H2O <=> Adenosine + Orthophosphate (R01562, EC 3.1.3.6). Catalysed by 2',3'-cyclic-nucleotide 2'-phosphodiesterase / 3'-nucleotidase: DPH57_07380, DPH57_26980; 5'/3'-nucleotidase: DPH57_00915.
2',3'-Cyclic GMP => Guanosine 3'-phosphate. 2',3'-Cyclic GMP + H2O <=> Guanosine 3'-phosphate (R05135, EC 3.1.4.16). Catalysed by 2',3'-cyclic-nucleotide 2'-phosphodiesterase / 3'-nucleotidase: DPH57_07380, DPH57_26980.
Guanosine 3'-phosphate => Guanosine. Guanosine 3'-phosphate + H2O <=> Guanosine + Orthophosphate (R02148, EC 3.1.3.6). Catalysed by 2',3'-cyclic-nucleotide 2'-phosphodiesterase / 3'-nucleotidase: DPH57_07380, DPH57_26980; 5'/3'-nucleotidase: DPH57_00915.
Sulfate => Adenylyl sulfate. ATP + Sulfate <=> Diphosphate + Adenylyl sulfate (R00529, EC 2.7.7.4). Catalysed by sulfate adenylyltransferase subunit 1: DPH57_11900; sulfate adenylyltransferase subunit 2: DPH57_11895.

This pathway is Purine metabolism - Massilia sp. YMA4.
KEGG pathway masy00230
Class: Metabolism > Nucleotide metabolism

Modules complete in this genome
De novo purine biosynthesis, PRPP + glutamine => IMP (M00048)
Adenine ribonucleotide biosynthesis, IMP => ADP,ATP (M00049)
Guanine ribonucleotide biosynthesis, IMP => GDP,GTP (M00050)
Deoxyribonucleotide biosynthesis, ADP/GDP/CDP/UDP => dATP/dGTP/dCTP/dUTP (M00053)
PRPP biosynthesis, ribose-5P => PRPP (M00005)
Guanine ribonucleotide degradation, GMP => Urate (M00959)
Adenine ribonucleotide degradation, AMP => Urate (M00958)
